EMBL GEMs Alistipes finegoldii DSM 17242: Galactose metabolism
Organism: Alistipes finegoldii DSM 17242
4 reactions and 2 genes.
The model file names no subsystems; reactions are grouped by the subsystem or pathway that their identifiers have in BiGG, VMH, KEGG or MetaCyc, so a group may be only a fragment of its pathway.

1. Galactose 1 phosphate uridylyltransferase (GALT), EC 2.7.7.64
   Alpha-D-Galactose 1-phosphate + H+ + UTP ⇌ Diphosphate + UDPgalactose  (cytosol)

2. Raffinose galactohydrolase (RAFGH), EC 3.2.1.22
   H2O + Raffinose → D-Galactose + Sucrose  (cytosol)
   Genes: WP_014775373.1

3. Beta-glucuronidase (tryptophanyl) (GLCAASE3)
   H2O + Tryptophanyl-beta-D-glucuronide → D-Glucuronate + H+ + L-Tryptophan  (cytosol)
   Genes: WP_014775189.1

4. Glucuronosyltransferase (tryptophanyl) (GLCURT)
   L-Tryptophan + UDP-D-glucuronate ⇌ UDP + Tryptophanyl-beta-D-glucuronide  (cytosol)

Genes: WP_014775189.1, WP_014775373.1